One subsystem of AGORA2 Salmonella enterica subsp enterica serovar Enteritidis str CDC 2010K 1882, a genome-scale metabolic model of Salmonella enterica subsp enterica serovar Enteritidis str CDC 2010K 1882, version 2.01: 8 reactions and 12 genes.

1. (5-Glutamyl)-peptide:amino-acid 5-glutamyltransferase, EC 2.3.2.2
   L-3-Cyanoalanine + L-glutamate + proton <-> gamma-Glutamyl-beta-cyanoalanine + Water  (cytosol)
   Genes: SEEE1882_RS38735

2. (5-Glutamyl)-peptide:amino-acid 5-glutamyltransferase, EC 2.3.2.2
   L-3-Cyanoalanine + L-glutamate + 2 proton -> gamma-Glutamyl-3-aminopropiononitrile + Carbon dioxide + Water  (cytosol)
   Genes: SEEE1882_RS38735

3. Alanyl Aminopeptidase (Cys-Gly), EC 3.4.11.1, 3.4.11.2, 3.4.11.23, 3.4.13.-, 3.4.13.18
   L-cysteinylglycine + Water -> L-cysteine + Glycine  (cytosol)
   Genes: SEEE1882_RS27550 or SEEE1882_RS27825 or SEEE1882_RS45355 or SEEE1882_RS40540 or SEEE1882_RS45980 or SEEE1882_RS43245 or (SEEE1882_RS45980 or SEEE1882_RS24785)

4. Gamma-Glutamylcysteine Synthetase, EC 6.3.2.2
   ATP + L-cysteine + L-glutamate -> ADP + gamma-L-Glutamyl-L-cysteine + proton + hydrogenphosphate  (cytosol)
   Genes: SEEE1882_RS40320

5. Glutathione Synthetase, EC 6.3.2.3
   ATP + gamma-L-Glutamyl-L-cysteine + Glycine -> ADP + Reduced glutathione + proton + hydrogenphosphate  (cytosol)
   Genes: SEEE1882_RS30325

6. Glutathione Peroxidase, EC 1.11.1.9
   2 Reduced glutathione + Hydrogen peroxide -> Oxidized glutathione + 2 Water  (cytosol)
   Genes: SEEE1882_RS35300

7. glutathione disulfide reductase, EC 1.8.1.7
   2 Reduced glutathione + Nicotinamide adenine dinucleotide phosphate <-> Oxidized glutathione + proton + Nicotinamide adenine dinucleotide phosphate - reduced  (cytosol)
   Genes: SEEE1882_RS38960

8. Gamma-glutamyltransferase, EC 2.3.2.2
   L-cysteinylglycine + L-glutamate -> Reduced glutathione + Water  (cytosol)
   Genes: SEEE1882_RS38735

Subsystem: Glutathione metabolism